Cardiolipin Biosynthesis CL(22:5(4Z,7Z,10Z,13Z,16Z)/20:2(11Z,14Z)/20:2(11Z,14Z)/22:6(4Z,7Z,10Z,13Z,16Z,19Z)) (SMP0247464)

Organism: Homo sapiens
Category: Metabolite Pathway / Metabolic

Reactions among these elements
1. Dihydroxyacetone phosphate + NADH => Glycerol 3-phosphate + NAD; catalyst: Glycerol-3-phosphate dehydrogenase [NAD(+)], cytoplasmic (GPD1)
2. Osbondoyl-CoA + Glycerol 3-phosphate => Coenzyme A + LysoPA(22:5(4Z,7Z,10Z,13Z,16Z)/0:0); catalyst: Glycerol-3-phosphate acyltransferase (GPAM)

Proteins
Glycerol-3-phosphate dehydrogenase [NAD(+)], cytoplasmic (GPD1, P21695); 1-Acyl-sn-glycerol-3-phosphate acyltransferase epsilon (AGPAT5, Q9NUQ2); Phosphatidate cytidylyltransferase 2 (CDS2, O95674); CDP-diacylglycerol--glycerol-3-phosphate 3-phosphatidyltransferase, mitochondrial (PGS1, Q32NB8); Phosphatidylglycerophosphatase and protein-tyrosine phosphatase 1 (PTPMT1, Q8WUK0); Cardiolipin synthase (CRLS1, Q9UJA2); Glycerol-3-phosphate acyltransferase

Genes in the diagram
GPAM

Metabolites
Coenzyme A; Cytidine monophosphate; Cytidine triphosphate; Dihydroxyacetone phosphate; Eicosadienoyl-CoA; Glycerol 3-phosphate; Hydrogen Ion; LysoPA(22:5(4Z,7Z,10Z,13Z,16Z)/0:0); NAD; NADH; Osbondoyl-CoA; PA(22:5(4Z,7Z,10Z,13Z,16Z)/20:2(11Z,14Z)); PG(16:0/16:0); Phosphate; Pyrophosphate; Water

Description
Cardiolipin (CL) is an important component of the inner mitochondrial membrane where it constitutes about 20% of the total lipid composition. It is essential for the optimal function of numerous enzymes that are involved in mitochondrial energy metabolism (Wikipedia). Cardiolipin biosynthesis occurs mainly in the mitochondria, but there also exists an alternative synthesis route for CDP-diacylglycerol that takes place in the endoplasmic reticulum. This second route may supplement this pathway. All membrane-localized enzymes are coloured dark green in the image. First, dihydroxyacetone phosphate (or glycerone phosphate) from glycolysis is used by the cytosolic enzyme glycerol-3-phosphate dehydrogenase [NAD(+)] to synthesize sn-glycerol 3-phosphate. Second, the mitochondrial outer membrane enzyme glycerol-3-phosphate acyltransferase esterifies an acyl-group to the sn-1 position of sn-glycerol 3-phosphate to form 1-acyl-sn-glycerol 3-phosphate (lysophosphatidic acid or LPA). Third, the enzyme 1-acyl-sn-glycerol-3-phosphate acyltransferase converts LPA into phosphatidic acid (PA or 1,2-diacyl-sn-glycerol 3-phosphate) by esterifying an acyl-group to the sn-2 position of the glycerol backbone. PA is then transferred to the inner mitochondrial membrane to continue cardiolipin synthesis. Fourth, magnesium-dependent phosphatidate cytidylyltransferase catalyzes the conversion of PA into CDP-diacylglycerol. Fifth, CDP-diacylglycerol--glycerol-3-phosphate 3-phosphatidyltransferase synthesizes phosphatidylglycerophosphate (PGP). Sixth, phosphatidylglycerophosphatase and protein-tyrosine phosphatase dephosphorylates PGP to form phosphatidylglycerol (PG). Last, cardiolipin synthase catalyzes the synthesis of cardiolipin by transferring a phosphatidyl group from a second CDP-diacylglycerol to PG. It requires a divalent metal cation cofactor.

References
PMID 16678169, PMID 21173190, PMID 22409430, PMID 16460752, PMID 24549054, PMID 7772607, PMID 14702039, PMID 17974005